One subsystem of 927787.3 (emmamglass/ProbioticsAndWomensHealth), a genome-scale metabolic model of Microbulbifer mangrovi: 86 reactions and 111 genes.
The model file names no subsystems; reactions are grouped by the subsystem or pathway that their identifiers have in BiGG, VMH, KEGG or MetaCyc, so a group may be only a fragment of its pathway.
Identifiers like maga:Mag101_11585 are KEGG genes, often of other species, which seem to stand in for this genome's matching genes.

1. Glutamine Ribosylpyrophosphate 5-Phosphate Amidotransferase, EC 2.4.2.14
   L-Glutamine + PRPP + H2O -> 5-Phosphoribosylamine + PPi + L-Glutamate + H+  (cytosol)
   Genes: maga:Mag101_11585

2. Phosphoribosylglycinamide Synthetase, EC 6.3.4.13
   ATP + Glycine + 5-Phosphoribosylamine -> GAR + ADP + Phosphate + H+  (cytosol)
   Genes: mhyd:GTQ55_16020

3. Phosphoribosylglycinamide Formyltransferase, EC 2.1.2.2
   10-Formyltetrahydrofolate + GAR <-> H+ + Tetrahydrofolate + N-Formyl-GAR  (cytosol)
   Genes: mhyd:GTQ55_06415

4. 10-Formyltetrahydrofolate:5'-phosphoribosyl-5-amino-4-, EC 2.1.2.3
   AICAR + 10-Formyltetrahydrofolate <-> FAICAR + Tetrahydrofolate  (cytosol)
   Genes: mhyd:GTQ55_16015

5. IMP 1,2-hydrolase (decyclizing), EC 2.1.2.3, 3.5.4.10
   FAICAR -> IMP + H2O  (cytosol)
   Genes: mhyd:GTQ55_16015

6. 5'-AMP nucleotidase, EC 3.1.3.5, 3.1.3.99
   H2O + IMP <-> Phosphate + Inosine  (cytosol)
   Genes: hahe:ENC22_10525 or ibu:IB211_02952c or mhyd:GTQ55_01025 or mhyd:GTQ55_09305 or bih:BIP78_1623

7. Inosinase, EC 3.2.2.1, 3.2.2.2
   H2O + Inosine <-> HYXN + beta-D-Ribofuranose  (cytosol)
   Genes: pmes:FX988_02516

8. Inosine:Phosphate Alpha-D-Ribosyltransferase, EC 2.4.2.1, 2.4.2.15
   HYXN + Ribose 1-phosphate -> Inosine + Phosphate  (cytosol)
   Genes: olo:ADJ70_08330

9. Adenosine Deaminase, EC 3.5.4.4
   H2O + H+ + Adenosine <-> NH3 + Inosine  (cytosol)
   Genes: pat:Patl_2222

10. Deoxyinosine:orthophosphate ribosyltransferase, EC 2.4.2.1, 2.4.2.4
   HYXN + deoxyribose-1-phosphate -> Deoxyinosine + Phosphate  (cytosol)
   Genes: olo:ADJ70_08330

11. Hypoxanthine:Nad+ Oxidoreductase, EC 1.17.1.4
   H2O + NAD + HYXN <-> NADH + H+ + XAN  (cytosol)
   Genes: mmw:Mmwyl1_2699 or azl:AZL_c04690 or bcl:ABC3743 or ttu:TERTU_2066 or bsu:BSU32510

12. Xanthosine:Orthophosphate Ribosyltransferase, EC 2.4.2.-, 2.4.2.1
   XAN + Ribose 1-phosphate -> Xanthosine + Phosphate  (cytosol)
   Genes: olo:ADJ70_08330

13. RXN0-363, EC 3.2.2.1, 3.2.2.8
   H2O + Xanthosine <-> D-Ribose + XAN  (cytosol)
   Genes: pmes:FX988_02516

14. Xanthine Dehydrogenase, EC 1.1.1.204, 1.17.1.4
   H2O + NAD + XAN <-> Urate + NADH + H+  (cytosol)
   Genes: mmw:Mmwyl1_2699 or azl:AZL_c04690 or bcl:ABC3743 or ttu:TERTU_2066 or bsu:BSU32510

15. Urate,Nadh:Oxygen Oxidoreductase (5-Hydroxyisourate Forming), EC 1.14.13.113
   NADH + O2 + H+ + Urate -> 5-Hydroxyisourate + H2O + NAD  (cytosol)
   Genes: kgy:EHF36_08190

16. Hydroxyisourate Hydrolase, EC 3.5.2.17
   H2O + 5-Hydroxyisourate <-> 5-Hydroxy-2-oxo-4-ureido-2,5-dihydro-1H-imidazole-5-carboxylate + H+  (cytosol)
   Genes: ceb:B0D95_17180

17. Allantoin Synthetase, EC 4.1.1.-
   H+ + 5-Hydroxy-2-oxo-4-ureido-2,5-dihydro-1H-imidazole-5-carboxylate -> Allantoin + CO2  (cytosol)
   Genes: tpx:Turpa_1330

18. Xmp:Pyrophosphate Phosphoribosyltransferase, EC 2.4.2.22, 2.4.2.8
   PRPP + XAN -> PPi + H+ + XMP  (cytosol)
   Genes: sun:SUN_1505

19. Xanthosine 5'-Phosphate Phosphohydrolase, EC 3.1.3.5
   XMP + H2O -> Phosphate + Xanthosine  (cytosol)
   Genes: hahe:ENC22_10525 or ibu:IB211_02952c or mhyd:GTQ55_01025 or mhyd:GTQ55_09305 or bih:BIP78_1623

20. Gmp Synthetase, EC 6.3.4.1, 6.3.5.2
   ATP + NH3 + XMP -> PPi + AMP + 3 H+ + GMP  (cytosol)
   Genes: mhyd:GTQ55_11590 or ftu:FTT_0909

21. 5'-AMP nucleotidase, EC 3.1.3.5
   GMP + H2O <-> Phosphate + Guanosine  (cytosol)
   Genes: hahe:ENC22_10525 or ibu:IB211_02952c or mhyd:GTQ55_01025 or mhyd:GTQ55_09305 or bih:BIP78_1623

22. Guanosine ribohydrolase, EC 3.2.2.1
   H2O + Guanosine <-> Guanine + beta-D-Ribofuranose  (cytosol)
   Genes: pmes:FX988_02516

23. Deoxyguanosine:orthophosphate ribosyltransferase, EC 2.4.2.1, 2.4.2.4
   Guanine + deoxyribose-1-phosphate -> Deoxyguanosine + Phosphate  (cytosol)
   Genes: olo:ADJ70_08330

24. ATP:deoxyguanosine 5'-phosphotransferase, EC 2.7.1.113
   ATP + Deoxyguanosine <-> ADP + H+ + dGMP  (cytosol)
   Genes: mhyd:GTQ55_13530

25. 2'-Deoxyguanosine 5'-monophosphate phosphohydrolase, EC 3.1.3.5
   dGMP + H2O -> Phosphate + Deoxyguanosine  (cytosol)
   Genes: hahe:ENC22_10525 or ibu:IB211_02952c or mhyd:GTQ55_01025 or mhyd:GTQ55_09305 or bih:BIP78_1623

26. Dgmp Phosphotransferase, EC 2.7.4.12, 2.7.4.8
   ATP + H+ + dGMP <-> ADP + dGDP  (cytosol)
   Genes: mhyd:GTQ55_00460

27. 2'-Deoxyguanosine 5'-diphosphate:oxidized-thioredoxin, EC 1.17.4.1
   GDP + trdrd <-> dGDP + H2O + trdox  (cytosol)
   Genes: mhyd:GTQ55_12020 or mhyd:GTQ55_12015

28. dATP:pyruvate O2-phosphotransferase, EC 2.7.1.40
   Phosphoenolpyruvate + H+ + dGDP <-> Pyruvate + dGTP  (cytosol)
   Genes: mhyd:GTQ55_04920 or mhyd:GTQ55_14225

29. GTP:pyruvate 2-O-phosphotransferase, EC 2.7.1.40
   GDP + Phosphoenolpyruvate + H+ <-> Pyruvate + GTP  (cytosol)
   Genes: mhyd:GTQ55_04920 or mhyd:GTQ55_14225

30. dATP:pyruvate 2-O-phosphotransferase, EC 2.7.1.40
   Phosphoenolpyruvate + H+ + dADP <-> dATP + Pyruvate  (cytosol)
   Genes: mhyd:GTQ55_04920 or mhyd:GTQ55_14225

31. Dadp Phosphotransferase, EC 2.7.4.6
   ATP + dADP <-> ADP + dATP  (cytosol)
   Genes: mhyd:GTQ55_12970

32. 2'-Deoxyguanosine 5'-triphosphate diphosphohydrolase, EC 3.6.1.-, 3.6.1.19
   dGTP + H2O -> PPi + 2 H+ + dGMP  (cytosol)
   Genes: cst:CLOST_0588 or pbq:C3V37_07720 or mhyd:GTQ55_16835

33. Dgdp Phosphotransferase, EC 2.7.4.6
   ATP + dGDP <-> ADP + dGTP  (cytosol)
   Genes: mhyd:GTQ55_12970

34. 2'-Deoxyadenosine 5'-diphosphate:oxidized-thioredoxin, EC 1.17.4.1
   ADP + trdrd <-> dADP + H2O + trdox  (cytosol)
   Genes: mhyd:GTQ55_12020 or mhyd:GTQ55_12015

35. Atp:Damp Phosphotransferase, EC 2.7.4.11, 2.7.4.3
   ATP + H+ + dAMP <-> ADP + dADP  (cytosol)
   Genes: mhyd:GTQ55_11090

36. Purine Nucleoside Phosphorylase, EC 2.4.2.1, 2.4.2.15
   Guanine + Ribose 1-phosphate -> Guanosine + Phosphate  (cytosol)
   Genes: olo:ADJ70_08330

37. Diphosphate 5-Phospho-Alpha-D-Ribosyltransferase, EC 2.4.2.22, 2.4.2.7, 2.4.2.8
   PRPP + Guanine -> PPi + H+ + GMP  (cytosol)
   Genes: sun:SUN_1505

38. Guanylate Kinase, EC 2.7.4.8
   ATP + H+ + GMP <-> ADP + GDP  (cytosol)
   Genes: mhyd:GTQ55_00460

39. Guanine Deaminase, EC 3.5.4.3
   H2O + H+ + Guanine -> NH3 + XAN  (cytosol)
   Genes: ttu:TERTU_2062

40. N-Ribosyladenine Ribohydrolase, EC 3.2.2.1, 3.2.2.7
   H2O + Adenosine <-> Adenine + beta-D-Ribofuranose  (cytosol)
   Genes: pmes:FX988_02516

41. Purine Nucleoside Phosphorylase, EC 2.4.2.1
   Adenosine + Phosphate <-> Adenine + Ribose 1-phosphate  (cytosol)
   Genes: olo:ADJ70_08330

42. Deoxyadenosine:orthophosphate ribosyltransferase, EC 2.4.2.1
   Adenine + deoxyribose-1-phosphate -> Deoxyadenosine + Phosphate  (cytosol)
   Genes: olo:ADJ70_08330

43. Amp Phosphoribohydrolase, EC 3.2.2.4
   H2O + AMP <-> alpha-D-Ribose 5-phosphate + Adenine  (cytosol)
   Genes: mhyd:GTQ55_10075 or hde:HDEF_0153

44. Adenine aminohydrolase, EC 3.5.4.2
   H2O + H+ + Adenine <-> NH3 + HYXN  (cytosol)
   Genes: ttu:TERTU_3230 or acin:CBP34_04590

45. GMP synthase, EC 6.3.5.2
   H2O + ATP + L-Glutamine + XMP -> PPi + AMP + L-Glutamate + 3 H+ + GMP  (cytosol)
   Genes: mhyd:GTQ55_11590 or ftu:FTT_0909

46. IMP dehydrogenase, EC 1.1.1.205
   H2O + NAD + IMP <-> NADH + H+ + XMP  (cytosol)
   Genes: tprf:A3L09_08535 or mhyd:GTQ55_11595 or fph:Fphi_0160

47. ADENYLOSUCCINATE-SYNTHASE-RXN, EC 6.3.4.4
   GTP + L-Aspartate + IMP -> Phosphate + GDP + 2 H+ + Adenylosuccinate  (cytosol)
   Genes: mhyd:GTQ55_01675

48. 6-N-(1,2-dicarboxyethyl)AMP AMP-lyase, EC 4.3.2.2
   Adenylosuccinate <-> AMP + Fumarate  (cytosol)
   Genes: psts:E05_36400 or mhyd:GTQ55_09195

49. 6-N-(1,2-Dicarboxyethyl)Amp Amp-Lyase, EC 4.3.2.2
   SAICAR <-> Fumarate + AICAR  (cytosol)
   Genes: psts:E05_36400 or mhyd:GTQ55_09195

50. Phosphoribosylformylglycinamidine Synthase, EC 6.3.5.3
   N-Formyl-GAR + H2O + ATP + L-Glutamine -> 5'-Phosphoribosylformylglycinamidine + ADP + Phosphate + L-Glutamate + H+  (cytosol)
   Genes: hco:LOKO_01542 or mhyd:GTQ55_06710

51. Phosphoribosylformylglycinamidine Cyclo-Ligase, EC 6.3.3.1
   ATP + 5'-Phosphoribosylformylglycinamidine <-> ADP + Phosphate + H+ + AIR  (cytosol)
   Genes: mhyd:GTQ55_06420

52. 5-Amino-1-(5-Phospho-D-Ribosyl)Imidazole:Carbon-Dioxide Ligase (Adp-Forming), EC 6.3.4.18
   AIR + ATP + H2CO3 -> 5-phosphoribosyl-5-carboxyaminoimidazole + ADP + Phosphate + 2 H+  (cytosol)
   Genes: mhyd:GTQ55_17615

53. 5-carboxyamino-1-(5-phospho-D-ribosyl)imidazole carboxymutase, EC 5.4.99.18
   5'-Phosphoribosyl-4-carboxy-5-aminoimidazole -> 5-phosphoribosyl-5-carboxyaminoimidazole + H+  (cytosol)
   Genes: mhyd:GTQ55_17620

54. Adenylate Cyclase, Nucleus, EC 4.6.1.1
   ATP -> cAMP + PPi + H+  (cytosol)
   Genes: micc:AUP74_02959 or dwd:DSCW_32900 or dpr:Despr_0723 or rsi:Runsl_2787 or aba:Acid345_2395 or oxy:HCG48_15465 or bof:FQV39_14950 or emx:FKV68_21460 or sino:SS05631_c38770 or ssan:NX02_18145 or amih:CO731_02851 or ter:Tery_3412 or rga:RGR602_CH00817 or oni:Osc7112_3985 or oac:Oscil6304_5106 or aalg:AREALGSMS7_02191 or laj:A0128_16935 or labp:FJ695_03755 or rhl:LPU83_pLPU83d0820 or met:M446_2803 or mmic:RN08_1798 or fri:FraEuI1c_6737 or hoh:Hoch_4571 or abac:LuPra_00042 or dori:FH5T_13955 or syl:AWQ21_09045 or len:LEP3755_10520 or mah:MEALZ_1407 or mhyd:GTQ55_12310

55. Adenosine 3',5'-Phosphate 5'-Nucleotidohydrolase, Nucleus, EC 3.1.4.17, 3.1.4.53
   H2O + cAMP -> AMP + H+  (cytosol)
   Genes: mhyd:GTQ55_03205 or fsy:FsymDg_3445

56. Guanylate Cyclase, Nucleus, EC 4.6.1.1, 4.6.1.2
   GTP -> cGMP + PPi + H+  (cytosol)
   Genes: micc:AUP74_02959 or dwd:DSCW_32900 or dpr:Despr_0723 or rsi:Runsl_2787 or aba:Acid345_2395 or oxy:HCG48_15465 or bof:FQV39_14950 or emx:FKV68_21460 or sino:SS05631_c38770 or ssan:NX02_18145 or amih:CO731_02851 or ter:Tery_3412 or rga:RGR602_CH00817 or oni:Osc7112_3985 or oac:Oscil6304_5106 or aalg:AREALGSMS7_02191 or laj:A0128_16935 or labp:FJ695_03755 or rhl:LPU83_pLPU83d0820 or met:M446_2803 or mmic:RN08_1798 or fri:FraEuI1c_6737 or hoh:Hoch_4571 or abac:LuPra_00042 or dori:FH5T_13955 or syl:AWQ21_09045 or len:LEP3755_10520 or mah:MEALZ_1407 or mhyd:GTQ55_12310

57. 3.6.4.9-RXN, EC 3.6.1.15, 3.6.1.3, 3.6.1.5
   H2O + ATP -> ADP + Phosphate + H+  (cytosol)
   Genes: mhyd:GTQ55_15770 or saf:SULAZ_1426 or maga:Mag101_10510 or cfm:BJL90_02685 or scx:AS200_14840 or gym:GYMC10_4490 or gps:C427_1952 or mhyd:GTQ55_05880

58. APS:ATP adenylyltransferase, EC 2.7.7.53
   ATP + APS -> Sulfate + H+ + AppppA  (cytosol)
   Genes: msal:DSM43276_02618 or pyn:PNA2_1521

59. Bis(5'-Nucleosyl)-Tetraphosphatase (Symmetrical), EC 3.6.1.41
   AppppA + H2O <-> 2 ADP  (cytosol)
   Genes: mhyd:GTQ55_16100

60. P1,P4-Bis(5'-Adenosyl)-Tetraphosphate Adenylohydrolase, EC 3.6.1.17, 3.6.1.61
   H2O + AppppA <-> ATP + AMP + H+  (cytosol)
   Genes: mhd:Marky_0630

61. ADP:ATP adenylyltransferase, EC 2.7.7.53
   ATP + ADP -> Phosphate + H+ + AppppA  (cytosol)
   Genes: msal:DSM43276_02618 or pyn:PNA2_1521

62. Sulfate Adenylyltransferase, EC 2.7.7.4
   PPi + APS -> ATP + Sulfate  (cytosol)
   Genes: ica:Intca_1160 or nmv:NITMOv2_0338 or ssam:E3D00_04020 or brq:CIT40_27720 or maga:Mag101_13415 or bbet:F8237_20105 or star:G3545_22785 or anc:GBB76_10480

63. 5'-Nucleotidase, EC 3.1.3.5
   H2O + AMP -> Phosphate + Adenosine  (cytosol)
   Genes: hahe:ENC22_10525 or ibu:IB211_02952c or mhyd:GTQ55_01025 or mhyd:GTQ55_09305 or bih:BIP78_1623

64. 2'-Deoxyadenosine 5'-monophosphate phosphohydrolase, EC 3.1.3.5
   dAMP + H2O -> Phosphate + Deoxyadenosine  (cytosol)
   Genes: hahe:ENC22_10525 or ibu:IB211_02952c or mhyd:GTQ55_01025 or mhyd:GTQ55_09305 or bih:BIP78_1623

65. 2',3'-Cyclic GMP 3'-nucleotidohydrolase, EC 3.1.4.16
   2',3'-Cyclic GMP + H2O <-> Gp + H+  (cytosol)
   Genes: ibu:IB211_02952c

66. 3'-nucleotidase (GMP), EC 3.1.3.6
   H2O + Gp -> Phosphate + Guanosine  (cytosol)
   Genes: ibu:IB211_02952c

67. 2',3'-Cyclic AMP 3'-nucleotidohydrolase, EC 3.1.4.16
   2',3'-Cyclic AMP + H2O <-> 3'-AMP + H+  (cytosol)
   Genes: ibu:IB211_02952c

68. 3'-Adenosine monophosphate phosphohydrolase, EC 3.1.3.6
   H2O + 3'-AMP -> Phosphate + Adenosine  (cytosol)
   Genes: ibu:IB211_02952c

69. Adp-Ribose Pyrophosphatase, EC 3.6.1.-, 3.6.1.13, 3.6.1.21
   ADPribose + H2O -> AMP + 2 H+ + ribose-5-phosphate  (cytosol)
   Genes: mhyd:GTQ55_03195

70. XTP pyrophosphohydrolase, EC 3.6.1.-, 3.6.1.19, 3.6.1.66
   XTP + H2O -> PPi + 2 H+ + XMP  (cytosol)
   Genes: cst:CLOST_0588 or pbq:C3V37_07720 or mhyd:GTQ55_16835

71. GTP diphosphohydrolase (diphosphate-forming), EC 3.6.1.19, 3.6.1.8
   H2O + GTP -> PPi + 2 H+ + GMP  (cytosol)
   Genes: cst:CLOST_0588 or maga:Mag101_10510 or pbq:C3V37_07720 or mhyd:GTQ55_16835

72. Phosphoribosylaminoimidazole-Succinocarboxamide Synthetase, EC 6.3.2.6
   ATP + L-Aspartate + 5'-Phosphoribosyl-4-carboxy-5-aminoimidazole -> ADP + Phosphate + 2 H+ + SAICAR  (cytosol)
   Genes: mhyd:GTQ55_04845

73. Adenylylsulfate Kinase, EC 2.7.1.25
   ATP + APS <-> ADP + 3-phosphoadenylylsulfate + H+  (cytosol)
   Genes: nmv:NITMOv2_0338 or ssam:E3D00_04020 or brq:CIT40_27720 or bbet:F8237_20105 or star:G3545_22785 or mhyd:GTQ55_07970 or anc:GBB76_10480

74. ATP Pyrophosphatase, EC 3.6.1.8
   H2O + ATP -> PPi + AMP + 2 H+  (cytosol)
   Genes: maga:Mag101_10510

75. ATP:IDP phosphotransferase, EC 2.7.4.6
   ATP + IDP <-> ADP + ITP  (cytosol)
   Genes: mhyd:GTQ55_12970

76. Inosine 5'-triphosphate pyrophosphohydrolase, EC 3.6.1.-, 3.6.1.19, 3.6.1.8
   ITP + H2O -> PPi + 2 H+ + IMP  (cytosol)
   Genes: cst:CLOST_0588 or maga:Mag101_10510 or pbq:C3V37_07720 or mhyd:GTQ55_16835

77. ATP:ADP phosphatransferase
   ->
   Genes: mhyd:GTQ55_12970 Closed in the default model.

78. Gdp Phosphotransferase, EC 2.7.4.6
   ATP + GDP <-> ADP + GTP  (cytosol)
   Genes: mhyd:GTQ55_12970

79. Atp:Didp Phosphotransferase, EC 2.7.4.6
   dIDP + ATP <-> dITP + ADP  (cytosol)
   Genes: mhyd:GTQ55_12970

80. 2'-Deoxyinosine-5'-triphosphate pyrophosphohydrolase, EC 3.6.1.-, 3.6.1.19
   dITP + H2O -> dIMP + PPi + 2 H+  (cytosol)
   Genes: cst:CLOST_0588 or pbq:C3V37_07720 or mhyd:GTQ55_16835

81. Allantoinase, EC 3.5.2.5
   (S)-(+)-allantoin + H2O -> H+ + Allantoate  (cytosol)
   Genes: cek:D0B88_01660

82. Allantoate deiminase, EC 3.5.3.9
   Allantoate + H2O + 2 H+ <-> Ureidoglycine + CO2 + NH3  (cytosol)
   Genes: cell:CBR65_01585

83. Gtp Diphosphokinase, EC 2.7.6.5
   ATP + GTP <-> AMP + 2 H+ + Guanosine 5'-triphosphate,3'-diphosphate  (cytosol)
   Genes: mhyd:GTQ55_11100 or mhyd:GTQ55_00450

84. Guanosine-5'-Triphosphate,3'-Diphosphate Pyrophosphatase, EC 3.6.1.11, 3.6.1.40
   Guanosine 5'-triphosphate,3'-diphosphate + H2O -> Guanosine 3',5'-bis(diphosphate) + Phosphate + H+  (cytosol)
   Genes: tid:Thein_0147 or cthi:THC_1650 or mhyd:GTQ55_14960

85. Guanosine-3',5'-bis(diphosphate) 3'-pyrophosphohydrolase, EC 3.1.7.2
   H2O + Guanosine 3',5'-bis(diphosphate) -> PPi + GDP  (cytosol)
   Genes: mhyd:GTQ55_00450

86. Adenylokinase, EC 2.7.4.3
   ATP + AMP + H+ <-> 2 ADP  (cytosol)
   Genes: mhyd:GTQ55_11090

Subsystem: Purine metabolism